NausubeliERTm6 (maureencarey/paradigm): Lipids
Organism: an organism or community that the file does not name
10 reactions and 2 genes.
The model file names no subsystems; reactions are grouped by the subsystem or pathway that their identifiers have in BiGG, VMH, KEGG or MetaCyc, so a group may be only a fragment of its pathway.

- ATP + CoA + Fatty acid (Iso-C14:0) -> AMP + Iso C140 CoA + Diphosphate in the cytosol. Fatty acid  CoA ligase  Iso C140, encoded by NESG_01649-t26_1-p1.
- ATP + CoA + Fatty acid (Anteiso-C15:0) -> AMP + Anteiso C150 CoA + Diphosphate in the cytosol. Fatty acid  CoA ligase  anteiso C150, encoded by NESG_01649-t26_1-p1.
- ATP + CoA + Fatty acid (iso-C16:0) -> AMP + Iso C160 CoA + Diphosphate in the cytosol. Fatty acid  CoA ligase  Iso C160, encoded by NESG_01649-t26_1-p1.
- ATP + CoA + Fatty acid (Iso-C17:0) -> AMP + Iso C170 CoA + Diphosphate in the cytosol. Fatty acid  CoA ligase  Iso C170, encoded by NESG_01649-t26_1-p1.
- ATP + CoA + Fatty acid (Anteiso-C17:0) -> AMP + Anteiso C170 CoA + Diphosphate in the cytosol. Fatty acid  CoA ligase  anteiso C170, encoded by NESG_01649-t26_1-p1.
- 0.01 1 2 diacyl sn glycerol 3 phosphate + CTP + H+ -> 0.01 CDPdiacylglycerol B subtilis + Diphosphate in the cytosol. Phosphatidate cytidylyltransferase, encoded by NESG_00470-t26_1-p1.
- ATP + CoA + Fatty acid (Anteiso-C17:1) -> AMP + Anteiso C171 CoA + Diphosphate in the cytosol. Fatty acid  CoA ligase  anteiso C171, encoded by NESG_01649-t26_1-p1.
- ATP + CoA + Fatty acid (Iso-C16:1) -> AMP + Iso C161 CoA + Diphosphate in the cytosol. Fatty acid  CoA ligase  Iso C161, encoded by NESG_01649-t26_1-p1.
- ATP + CoA + Fatty acid (Iso-C15:0) -> AMP + Iso C150 CoA + Diphosphate in the cytosol. Fatty acid  CoA ligase  Iso C150, encoded by NESG_01649-t26_1-p1.
- ATP + CoA + Fatty acid (Iso-C17:1) -> AMP + Iso C171 CoA + Diphosphate in the cytosol. Fatty acid  CoA ligase  Iso C171, encoded by NESG_01649-t26_1-p1.

Genes: NESG_01649-t26_1-p1, NESG_00470-t26_1-p1